Path2Models BMID000000141316: One carbon pool by folate
Organism: Vibrio vulnificus (strain YJ016)
27 reactions and 32 genes.
The model assigns no subsystems; reactions are grouped by the KEGG pathway of their KEGG reaction, so a group may be only a fragment of its pathway. Arrows are two-way because the pipeline did not curate directions.

1. 5,10-Methylenetetrahydrofolate:dUMP C-methyltransferase, EC 2.1.1.45
   (6R)-5,10-methylenetetrahydrofolate + dUMP <=> dTMP + dihydrofolate(2-)  (intracellular)
   Genes: VV0679 or MetaCyc_GJ9W_699_MONOMER

2. 5,6,7,8-tetrahydrofolate:NAD+ oxidoreductase, EC 1.5.1.3
   H(+) + NADH(2-) + dihydrofolate(2-) <=> (6S)-5,6,7,8-tetrahydrofolate + NAD(+)  (intracellular)
   Genes: VV0475

3. dihydrofolate:NAD+ oxidoreductase, EC 1.5.1.3
   H(+) + NADH(2-) + folate <=> dihydrofolate(2-) + NAD(+)  (intracellular)
   Genes: VV0475

4. 5,6,7,8-tetrahydrofolate:NADP+ oxidoreductase, EC 1.5.1.3
   H(+) + dihydrofolate(2-) + NADPH <=> NADP(+) + (6S)-5,6,7,8-tetrahydrofolate  (intracellular)
   Genes: VV0475 or MetaCyc_GJ9W_4930_MONOMER or MetaCyc_GJ9W_493_MONOMER

5. dihydrofolate:NADP+ oxidoreductase, EC 1.5.1.3
   H(+) + NADPH + folate <=> dihydrofolate(2-) + NADP(+)  (intracellular)
   Genes: VV0475

6. 5-methyltetrahydrofolate:NADP+ oxidoreductase, EC 1.5.1.20, 1.7.99.5
   H(+) + (6R)-5,10-methylenetetrahydrofolate + NADPH <=> 5-methyltetrahydrofolate(2-) + NADP(+)  (intracellular)
   Genes: VV3006

7. 5-Methyltetrahydrofolate:L-homocysteine S-methyltransferase, EC 2.1.1.13, 2.1.1.14
   L-methionine zwitterion + (6S)-5,6,7,8-tetrahydrofolate <=> homocysteine zwitterion + 5-methyltetrahydrofolate(2-)  (intracellular)
   Genes: VV2960 or VV2135 or VVA1491 or MetaCyc_GJ9W_3052_MONOMER

8. 5-methyltetrahydrofolate:NAD+ oxidoreductase, EC 1.5.1.20
   H(+) + NADH(2-) + (6R)-5,10-methylenetetrahydrofolate <=> 5-methyltetrahydrofolate(2-) + NAD(+)  (intracellular)
   Genes: VV3006 or MetaCyc_GJ9W_3104_MONOMER

9. 5-methyltetrahydrofolate:ferredoxin oxidoreductase, EC 1.5.7.1
   2 H(+) + 2 reduced ferredoxin + (6R)-5,10-methylenetetrahydrofolate <=> 2 oxidized ferredoxin + 5-methyltetrahydrofolate(2-)  (intracellular)
   Genes: VV3006

10. Trimethylsulfonium:tetrahydrofolate N-methyltransferase, EC 2.1.1.19
   H(+) + 5-methyltetrahydrofolate(2-) + dimethyl sulfide <=> trimethylsulfonium + (6S)-5,6,7,8-tetrahydrofolate  (intracellular)

11. 10-Formyltetrahydrofolate:5'-phosphoribosylglycinamide formyltransferase, EC 2.1.2.2
   H(+) + N(2)-formyl-N(1)-(5-phospho-D-ribosyl)glycinamide(2-) + (6S)-5,6,7,8-tetrahydrofolate <=> 10-formyltetrahydrofolate(2-) + N(1)-(5-phospho-D-ribosyl)glycinamide(1-)  (intracellular)
   Genes: VV1963 or VV2516 or VV3142 or VVA0722 or MetaCyc_GJ9W_2575_MONOMER

12. 10-Formyltetrahydrofolate:5'-phosphoribosyl-5-amino-4-imidazolecarboxamide formyltransferase, EC 2.1.2.3
   10-formyltetrahydrofolate(2-) + 5-amino-1-(5-phospho-D-ribosyl)imidazole-4-carboxamide(2-) <=> 5-formamido-1-(5-phospho-D-ribosyl)imidazole-4-carboxamide(2-) + (6S)-5,6,7,8-tetrahydrofolate  (intracellular)
   Genes: VV3142 or VV1963 or VV2516 or VVA0722 or MetaCyc_GJ9W_3251_MONOMER

13. 5,10-Methylenetetrahydrofolate:glycine hydroxymethyltransferase, EC 2.1.2.1
   (6R)-5,10-methylenetetrahydrofolate + H2O + glycine <=> L-serine + (6S)-5,6,7,8-tetrahydrofolate  (intracellular)
   Genes: VV0898 or VVA0693 or VVA0696 or MetaCyc_GJ9W_3917_MONOMER or MetaCyc_GJ9W_3955_MONOMER or MetaCyc_GJ9W_4089_MONOMER or MetaCyc_GJ9W_927_MONOMER

14. S-aminomethyldihydrolipoylprotein:(6S)-tetrahydrofolate aminomethyltransferase (ammonia-forming), EC 2.1.2.10
   NH4(+) + dihydrolipoylprotein + (6R)-5,10-methylenetetrahydrofolate <=> (6S)-5,6,7,8-tetrahydrofolate + S(8)-aminomethyldihydrolipoylprotein  (intracellular)
   Genes: VVA0696 or VV0898 or VVA0693

15. 10-Formyltetrahydrofolate amidohydrolase, EC 3.5.1.10
   H2O + 10-formyltetrahydrofolate(2-) <=> H(+) + formate + (6S)-5,6,7,8-tetrahydrofolate  (intracellular)
   Genes: VV1046 or MetaCyc_GJ9W_1092_MONOMER

16. Formate:tetrahydrofolate ligase (ADP-forming), EC 3.5.4.9, 6.3.4.3
   ATP + formate + (6S)-5,6,7,8-tetrahydrofolate <=> 10-formyltetrahydrofolate(2-) + ADP + phosphate  (intracellular)
   Genes: VVA0722 or VV1963 or VV2516 or VV3142 or MetaCyc_GJ9W_4118_MONOMER

17. 5,10-Methenyltetrahydrofolate 5-hydrolase (decyclizing), EC 3.5.4.9, 6.3.4.3
   H2O + (6R)-5,10-methenyltetrahydrofolate <=> H(+) + 10-formyltetrahydrofolate(2-)  (intracellular)
   Genes: VV2391 or MetaCyc_GJ9W_2450_MONOMER

18. 10-Formyltetrahydrofolate:L-methionyl-tRNA N-formyltransferase, EC 2.1.2.9
   (6S)-5,6,7,8-tetrahydrofolate + N-formylmethionyl-tRNA(fMet) <=> 10-formyltetrahydrofolate(2-) + Met-tRNA(Met)  (intracellular)
   Genes: VV3226

19. R04326, EC 2.1.2.2
   H2O + N(1)-(5-phospho-D-ribosyl)glycinamide(1-) + (6R)-5,10-methenyltetrahydrofolate <=> 2 H(+) + N(2)-formyl-N(1)-(5-phospho-D-ribosyl)glycinamide(2-) + (6S)-5,6,7,8-tetrahydrofolate  (intracellular)
   Genes: VV1963 or VV2516

20. 5,6,7,8-tetrahydrofolate:NAD+ oxidoreductase, EC 1.5.1.3
   2 H(+) + 2 NADH(2-) + folate <=> (6S)-5,6,7,8-tetrahydrofolate + 2 NAD(+)  (intracellular)
   Genes: VV0475

21. 5,10-methylenetetrahydrofolate:NAD+ oxidoreductase, EC 1.5.1.15, 1.5.1.5
   (6R)-5,10-methylenetetrahydrofolate + NAD(+) <=> NADH(2-) + (6R)-5,10-methenyltetrahydrofolate  (intracellular)
   Genes: VV2391 or MetaCyc_GJ9W_2450_MONOMER

22. 5,10-methylenetetrahydrofolate:NADP+ oxidoreductase, EC 1.5.1.5
   (6R)-5,10-methylenetetrahydrofolate + NADP(+) <=> (6R)-5,10-methenyltetrahydrofolate + NADPH  (intracellular)
   Genes: VV2391 or MetaCyc_GJ9W_2450_MONOMER

23. 5-Formyltetrahydrofolate cyclo-ligase (ADP-forming), EC 6.3.3.2
   H(+) + ATP + 5-Formyltetrahydrofolate <=> H(+) + (6R)-5,10-methenyltetrahydrofolate + ADP + phosphate  (intracellular)
   Genes: VV2849

24. S-Aminomethyldihydrolipoylprotein:(6S)-tetrahydrofolate aminomethyltransferase (ammonia-forming), EC 2.1.2.10
   H2O + (6R)-5,10-methenyltetrahydrofolate <=> H(+) + 5-Formyltetrahydrofolate  (intracellular)
   Genes: VVA0696

25. 5,6,7,8-tetrahydrofolate:NADP+ oxidoreductase, EC 1.5.1.3
   2 H(+) + 2 NADPH + folate <=> 2 NADP(+) + (6S)-5,6,7,8-tetrahydrofolate  (intracellular)
   Genes: VV0475

26. 5-Formiminotetrahydrofolate:L-glutamate N-formiminotransferase, EC 2.1.2.5, 4.3.1.4
   L-glutamate + 5-formimidoyltetrahydrofolate(2-) <=> N-formimidoyl-L-glutamate(1-) + (6S)-5,6,7,8-tetrahydrofolate  (intracellular)
   Genes: VV1950

27. 5,10-Methylenetetrahydrofolate:D-alanine 2-hydroxymethyltransferase, EC 2.1.2.7
   D-alanine zwitterion + (6R)-5,10-methylenetetrahydrofolate + H2O <=> 2-methylserine zwitterion + (6S)-5,6,7,8-tetrahydrofolate  (intracellular)
   Genes: VV0898 or VVA0693 or VVA0696

Genes: VV1963, VV2516, VV3142, VVA0722, MetaCyc_GJ9W_2575_MONOMER, MetaCyc_GJ9W_3251_MONOMER, VV0679, MetaCyc_GJ9W_699_MONOMER, VV0898, VVA0693, VVA0696, MetaCyc_GJ9W_3917_MONOMER, MetaCyc_GJ9W_3955_MONOMER, MetaCyc_GJ9W_4089_MONOMER, MetaCyc_GJ9W_927_MONOMER, VV2960, VV2135, VVA1491, MetaCyc_GJ9W_3052_MONOMER, VV1046, MetaCyc_GJ9W_1092_MONOMER, VV0475, MetaCyc_GJ9W_4930_MONOMER, MetaCyc_GJ9W_493_MONOMER, VV3006, MetaCyc_GJ9W_3104_MONOMER, VV2391, MetaCyc_GJ9W_2450_MONOMER, VV2849, VV3226, MetaCyc_GJ9W_4118_MONOMER, VV1950